Glycine, serine and threonine metabolism in Pyrococcus kodakaraensis (strain ATCC BAA-918 / JCM 12380 / KOD1)
Subsystem of Path2Models BMID000000140916, a genome-scale metabolic model of Pyrococcus kodakaraensis (strain ATCC BAA-918 / JCM 12380 / KOD1). It holds 26 reactions and 47 genes.
The model assigns no subsystems; reactions are grouped by the KEGG pathway of their KEGG reaction, so a group may be only a fragment of its pathway. Arrows are two-way because the pipeline did not curate directions.

1. ATP:L-aspartate 4-phosphotransferase (MNXR861_i), EC 2.7.2.4
   ATP + L-aspartate(1-) ⇌ 4-phosphonato-L-aspartic acid(2-) + ADP  (intracellular)
   Genes: TK_RS07190 or MetaCyc_GH72_1470_MONOMER

2. L-Aspartate-4-semialdehyde:NADP+ oxidoreductase (phosphorylating) (MNXR832_i), EC 1.2.1.11
   H(+) + 4-phosphonato-L-aspartic acid(2-) + NADPH ⇌ L-aspartate 4-semialdehyde + NADP(+) + phosphate  (intracellular)
   Genes: asd or MetaCyc_GH72_1468_MONOMER

3. L-Homoserine:NAD+ oxidoreductase (MNXR3044_i), EC 1.1.1.3
   H(+) + NADH(2-) + L-aspartate 4-semialdehyde ⇌ L-homoserine zwitterion + NAD(+)  (intracellular)
   Genes: TK_RS08120

4. ATP:L-homoserine O-phosphotransferase (MNXR3047_i), EC 2.7.1.39
   H(+) + O-phosphonato-L-homoserine(2-) + ADP ⇌ ATP + L-homoserine zwitterion  (intracellular)
   Genes: TK_RS07185 or MetaCyc_GH72_1469_MONOMER

5. L-homoserine:NADP+ oxidoreductase (MNXR3045_i), EC 1.1.1.3
   H(+) + L-aspartate 4-semialdehyde + NADPH ⇌ L-homoserine zwitterion + NADP(+)  (intracellular)
   Genes: TK_RS08120 or MetaCyc_GH72_1659_MONOMER

6. D-Glycerate:NADP+ 2-oxidoreductase (MNXR3016_i), EC 1.1.1.79, 1.1.1.81, 1.1.1.92
   H(+) + 3-hydroxypyruvate + NADPH ⇌ D-glycerate + NADP(+)  (intracellular)
   Genes: gyaR

7. D-Glycerate:NAD+ 2-oxidoreductase (MNXR2769_i), EC 1.1.1.26, 1.1.1.29, 1.1.1.79, 1.1.1.81
   H(+) + NADH(2-) + 3-hydroxypyruvate ⇌ D-glycerate + NAD(+)  (intracellular)
   Genes: gyaR

8. ATP:(R)-glycerate 2-phosphotransferase (MNXR2757_i), EC 2.7.1.165, 2.7.1.31
   H(+) + 2-phospho-D-glycerate + ADP ⇌ D-glycerate + ATP  (intracellular)
   Genes: MetaCyc_GH72_1051_MONOMER or MetaCyc_GH72_1930_MONOMER

9. ATP:(R)-glycerate 3-phosphotransferase (MNXR2756_i), EC 2.7.1.31
   H(+) + 3-phospho-D-glycerate + ADP ⇌ D-glycerate + ATP  (intracellular)
   Genes: MetaCyc_GH72_1930_MONOMER

10. 3-Phospho-D-glycerate:NAD+ 2-oxidoreductase (MNXR4184_i), EC 1.1.1.95
   H(+) + NADH(2-) + 3-phospho-hydroxypyruvate ⇌ 3-phospho-D-glycerate + NAD(+)  (intracellular)
   Genes: TK_RS02715 or TK_RS09860 or MetaCyc_GH72_2008_MONOMER

11. 2-Phospho-D-glycerate 2,3-phosphomutase (MNXR4195_i), EC 5.4.2.1, 5.4.2.4
   3-phospho-D-glycerate ⇌ 2-phospho-D-glycerate  (intracellular)
   Genes: TK_RS04270 or MetaCyc_GH72_879_MONOMER

12. L-threonine:NAD+ oxidoreductase (MNXR5057_i), EC 1.1.1.103
   2 H(+) + NADH(2-) + L-2-amino-3-oxobutanoate ⇌ L-threonine zwitterion + NAD(+)  (intracellular)
   Genes: tdh or MetaCyc_GH72_929_MONOMER

13. O-phospho-L-homoserine phosphate-lyase (adding water;L-threonine-forming) (MNXR5064_i), EC 4.2.3.1, 4.2.99.2
   O-phosphonato-L-homoserine(2-) + H2O ⇌ L-threonine zwitterion + phosphate  (intracellular)
   Genes: TK_RS07355 or thrC or MetaCyc_GH72_2251_MONOMER or MetaCyc_GH72_1503_MONOMER

14. sarcosine:oxygen oxidoreductase (demethylating) (MNXR4772_i), EC 1.5.3.1
   H2O + sarcosine + dioxygen ⇌ hydrogen peroxide + glycine + formaldehyde  (intracellular)
   Genes: TK_RS00575 or TK_RS00580 or TK_RS00590 or TK_RS00605 or MetaCyc_GH72_118_MONOMER or MetaCyc_GH72_119_MONOMER

15. sarcosine:electron-transfer flavoprotein oxidoreductase (demethylating) (MNXR59169_i), EC 1.5.8.3
   H2O + Electron-transferring flavoprotein + sarcosine ⇌ a reduced electron-transfer flavoprotein + glycine + formaldehyde  (intracellular)
   Genes: TK_RS00575 or TK_RS00580 or TK_RS00590 or TK_RS00605

16. 5,10-Methylenetetrahydrofolate:glycine hydroxymethyltransferase (MNXR2619_i), EC 2.1.2.1
   (6R)-5,10-methylenetetrahydrofolate + H2O + glycine ⇌ L-serine + (6S)-5,6,7,8-tetrahydrofolate  (intracellular)
   Genes: glyA or gcvT or MetaCyc_GH72_538_MONOMER

17. O-phospho-L-serine phosphohydrolase (MNXR4486_i), EC 3.1.3.2, 3.1.3.26, 3.1.3.3, 3.1.3.8
   H2O + O-phospho-L-serine ⇌ L-serine + phosphate  (intracellular)
   Genes: TK_RS00270 or MetaCyc_GH72_53_MONOMER

18. L-serine hydro-lyase [adding 1-C-(indol-3-yl)glycerol 3-phosphate; L-tryptophan and glyceraldehyde-3-phosphate-forming] (MNXR5139_i), EC 4.2.1.20
   H2O + D-glyceraldehyde 3-phosphate + L-tryptophan zwitterion ⇌ L-serine + (1S,2R)-1-C-(indol-3-yl)glycerol 3-phosphate(2-)  (intracellular)
   Genes: trpB or trpA or TK_RS07175 or MetaCyc_GH72_259_MONOMER or MetaCyc_GH72_260_MONOMER or MetaCyc_GH72_1467_MONOMER

19. L-Serine:glyoxylate aminotransferase (MNXR5465_i), EC 2.6.1.45
   L-serine + glyoxylate ⇌ glycine + 3-hydroxypyruvate  (intracellular)
   Genes: glyA

20. Acetyl-CoA:glycine C-acetyltransferase (MNXR2743_i), EC 2.3.1.29, 2.3.1.37
   H(+) + CoA + L-2-amino-3-oxobutanoate ⇌ acetyl-CoA(4-) + glycine  (intracellular)
   Genes: kbl or MetaCyc_GH72_2263_MONOMER

21. glycine:lipoylprotein oxidoreductase (decarboxylating and acceptor-aminomethylating) (MNXR55549_i), EC 1.4.4.2
   CO(2) + S(8)-aminomethyldihydrolipoylprotein ⇌ glycine + lipoylprotein  (intracellular)
   Genes: gcvPB or gcvPA

22. L-serine hydro-lyase (adding homocysteine; L-cystathionine-forming) (MNXR1363_i), EC 4.2.1.22
   H2O + L-cystathionine dizwitterion ⇌ homocysteine zwitterion + L-serine  (intracellular)
   Genes: MetaCyc_GH72_1719_MONOMER

23. Trimethylaminoacetate:L-homosysteine S-methyltransferase (MNXR949_i), EC 2.1.1.5
   homocysteine zwitterion + betaine ⇌ N,N-dimethylglycine zwitterion + L-methionine zwitterion  (intracellular)
   Genes: TK_RS07195 or TK_RS07200

24. S-aminomethyldihydrolipoylprotein:(6S)-tetrahydrofolate aminomethyltransferase (ammonia-forming) (MNXR55550_i), EC 2.1.2.10
   NH4(+) + dihydrolipoylprotein + (6R)-5,10-methylenetetrahydrofolate ⇌ (6S)-5,6,7,8-tetrahydrofolate + S(8)-aminomethyldihydrolipoylprotein  (intracellular)
   Genes: gcvT or glyA

25. 3-Phosphoserine:2-oxoglutarate aminotransferase (MNXR32268_i), EC 2.6.1.52
   2-oxoglutarate + O-phospho-L-serine ⇌ 3-phospho-hydroxypyruvate + L-glutamate  (intracellular)
   Genes: MetaCyc_GH72_1580_MONOMER

26. L-cystathionine cysteine-lyase (deaminating; 2-oxobutanoate-forming) (MNXR1358_i), EC 4.4.1.1
   H2O + L-cystathionine dizwitterion ⇌ NH4(+) + 2-oxobutanoate + L-cysteine zwitterion  (intracellular)
   Genes: MetaCyc_GH72_1719_MONOMER

Genes: TK_RS04270, MetaCyc_GH72_879_MONOMER, TK_RS02715, TK_RS09860, MetaCyc_GH72_2008_MONOMER, TK_RS07190, MetaCyc_GH72_1470_MONOMER, TK_RS00575, TK_RS00580, TK_RS00590, TK_RS00605, MetaCyc_GH72_118_MONOMER, MetaCyc_GH72_119_MONOMER, TK_RS00270, MetaCyc_GH72_53_MONOMER, glyA, gcvT, MetaCyc_GH72_538_MONOMER, TK_RS07355, thrC, MetaCyc_GH72_2251_MONOMER, MetaCyc_GH72_1503_MONOMER, tdh, MetaCyc_GH72_929_MONOMER, kbl, MetaCyc_GH72_2263_MONOMER, asd, MetaCyc_GH72_1468_MONOMER, TK_RS07185, MetaCyc_GH72_1469_MONOMER, gcvPB, gcvPA, TK_RS08120, MetaCyc_GH72_1659_MONOMER, trpB, trpA, TK_RS07175, MetaCyc_GH72_259_MONOMER, MetaCyc_GH72_260_MONOMER, MetaCyc_GH72_1467_MONOMER, gyaR, TK_RS07195, TK_RS07200, MetaCyc_GH72_1580_MONOMER, MetaCyc_GH72_1051_MONOMER, MetaCyc_GH72_1930_MONOMER, MetaCyc_GH72_1719_MONOMER